One subsystem of SRR9274990.asm1 (Gibbons-Lab/2021_microbiome_course_data), a genome-scale metabolic model of an organism or community that the file does not name: 7 reactions and 4 genes.
The model file names no subsystems; reactions are grouped by the subsystem or pathway that their identifiers have in BiGG, VMH, KEGG or MetaCyc, so a group may be only a fragment of its pathway.

1. CELBt2
   Cellobiose [extracellular space] + H+ [extracellular space] → Cellobiose [cytosol] + H+ [cytosol]
   Genes: k141_24_120

2. GALt2_3
   Beta D-Galactose [extracellular space] + H+ [extracellular space] → Beta D-Galactose [cytosol] + H+ [cytosol]
   Genes: k141_24_120

3. GLCAt2
   Alpha D-glucose [extracellular space] + H+ [extracellular space] → Alpha D-glucose [cytosol] + H+ [cytosol]
   Genes: k141_24_120

4. MALt3r
   H+ [extracellular space] + L-Malate [cytosol] → H+ [cytosol] + L-Malate [extracellular space]
   Genes: k141_28_94

5. NAt6
   H+ [extracellular space] + Sodium [extracellular space] → H+ [cytosol] + Sodium [cytosol]
   Genes: k141_44_56

6. D sorbitol transport in via proton symport
   H+ [extracellular space] + D-Sorbitol [extracellular space] → H+ [cytosol] + D-Sorbitol [cytosol]
   Genes: k141_24_120
   MetaNetX MNXR104291

7. XANt3
   Uracil [extracellular space] + Xanthine [extracellular space] → Uracil [cytosol] + Xanthine [cytosol]
   Genes: k141_41_81

Genes: k141_24_120, k141_28_94, k141_44_56, k141_41_81

Subsystem: Secondary transporters